Pseudomonas_aeruginosa_F9670_SEED_model (liaochen1988/Source_code_for_Pseudomonas_Metabolomics_Paper): Fatty acid biosynthesis
Organism: Pseudomonas aeruginosa
23 reactions and 17 genes.
The model file names no subsystems; reactions are grouped by the subsystem or pathway that their identifiers have in BiGG, VMH, KEGG or MetaCyc, so a group may be only a fragment of its pathway.

- NADH + 2 H+ + (2E)-Dodecenoyl-[acp] -> NAD + Dodecanoyl-ACP in the cytosol_0. Dodecanoyl acyl carrier protein malonyl CoA C acyltransferasedecarboxylating oxoacyl and enoyl reducing (EC 1.3.1.9, 2.3.1.86), encoded by fig|287.6615.peg.3603.
- Dodecanoyl-ACP + Malonyl-acyl-carrierprotein- -> CO2 + 3-oxotetradecanoyl-acp + ACP in the cytosol_0. dodecanoyl acyl carrier protein malonyl acyl carrier protein C acyltransferase decarboxylating (EC 2.3.1.179, 2.3.1.180, 2.3.1.41), encoded by (fig|287.6615.peg.1696 and (fig|287.6615.peg.2083 or fig|287.6615.peg.3918)) or fig|287.6615.peg.3813.
- CoA + H+ + hexadecanoyl-acp <-> Palmitoyl-CoA + ACP in the cytosol_0. Acyl carrier protein acetyltransferase, encoded by fig|287.6615.peg.237 or fig|287.6615.peg.2079.
- H+ + Malonyl-CoA + ACP <-> CoA + Malonyl-acyl-carrierprotein- in the cytosol_0. Malonyl CoA acyl carrier protein S malonyltransferase (EC 2.3.1.39, 2.3.1.85, 2.3.1.86), encoded by fig|287.6615.peg.2079 or fig|287.6615.peg.237.
- Butyryl-ACP + Malonyl-acyl-carrierprotein- -> CO2 + 3-Oxohexanoyl-[acp] + ACP in the cytosol_0. butyryl acyl carrier protein malonyl acyl carrier protein C acyltransferase decarboxylating (EC 2.3.1.179, 2.3.1.180, 2.3.1.41), encoded by ((fig|287.6615.peg.2083 or fig|287.6615.peg.3918) and fig|287.6615.peg.1696) or fig|287.6615.peg.3813.
- H2O + Octanoyl-ACP <-> H+ + octanoate + ACP in the cytosol_0. fatty-acyl-ACP hydrolase (EC 3.1.2.-, 3.1.2.14), encoded by fig|287.6615.peg.1401.
- Acetyl-CoA + ACP <-> CoA + Acetyl-ACP in the cytosol_0. acetyl-CoA:[acyl-carrier-protein] S-acetyltransferase (EC 2.3.1.179, 2.3.1.180, 2.3.1.38), encoded by fig|287.6615.peg.1696 and (fig|287.6615.peg.3918 or fig|287.6615.peg.2083).
- Malonyl-acyl-carrierprotein- + Acetyl-ACP -> CO2 + Acetoacetyl-ACP + ACP in the cytosol_0. Acyl acyl carrier protein malonyl acyl carrier protein C acyltransferase decarboxylating (EC 2.3.1.179, 2.3.1.180, 2.3.1.41), encoded by ((fig|287.6615.peg.3918 or fig|287.6615.peg.2083) and fig|287.6615.peg.1696) or fig|287.6615.peg.3813.
- H2O + Decanoyl-ACP <-> H+ + Decanoate + ACP in the cytosol_0. fatty-acyl-ACP hydrolase (EC 3.1.2.-, 3.1.2.14), encoded by fig|287.6615.peg.1401.
- H+ + Hexanoyl-ACP + Malonyl-acyl-carrierprotein- -> CO2 + 3-oxooctanoyl-acp + ACP in the cytosol_0. hexanoyl acyl carrier protein malonyl acyl carrier protein C acyltransferase decarboxylating (EC 2.3.1.179, 2.3.1.180, 2.3.1.41), encoded by (fig|287.6615.peg.1696 and (fig|287.6615.peg.2083 or fig|287.6615.peg.3918)) or fig|287.6615.peg.3813.
- Decanoyl-ACP + Malonyl-acyl-carrierprotein- -> CO2 + 3-oxododecanoyl-acp + ACP in the cytosol_0. Decanoyl acyl carrier protein malonyl acyl carrier protein C acyltransferase decarboxylating (EC 2.3.1.179, 2.3.1.180, 2.3.1.41), encoded by (fig|287.6615.peg.1696 and (fig|287.6615.peg.2083 or fig|287.6615.peg.3918)) or fig|287.6615.peg.3813.
- Myristoyl-ACP + Malonyl-acyl-carrierprotein- -> CO2 + 3-oxohexadecanoyl-acp + ACP in the cytosol_0. Tetradecanoyl acyl carrier protein malonyl acyl carrier protein C acyltransferase decarboxylating (EC 2.3.1.179, 2.3.1.180, 2.3.1.41), encoded by ((fig|287.6615.peg.3918 or fig|287.6615.peg.2083) and fig|287.6615.peg.1696) or fig|287.6615.peg.3813.
- Octanoyl-ACP + Malonyl-acyl-carrierprotein- -> CO2 + 3-oxodecanoyl-acp + ACP in the cytosol_0. Octanoyl acyl carrier protein malonyl acyl carrier protein C acyltransferase decarboxylating (EC 2.3.1.179, 2.3.1.180, 2.3.1.41), encoded by ((fig|287.6615.peg.3918 or fig|287.6615.peg.2083) and fig|287.6615.peg.1696) or fig|287.6615.peg.3813.
- NADH + 2 H+ + (2E)-Decenoyl-[acp] -> NAD + Decanoyl-ACP in the cytosol_0. Decanoyl acyl carrier protein malonyl CoA C acyltransferasedecarboxylating oxoacyl and enoyl reducing (EC 1.3.1.9, 2.3.1.86), encoded by fig|287.6615.peg.3603.
- NADH + 2 H+ + But-2-enoyl-[acyl-carrier protein] -> NAD + Butyryl-ACP in the cytosol_0. Butyryl acyl carrier protein malonyl CoA C acyltransferasedecarboxylating oxoacyl and enoyl reducing (EC 1.3.1.9, 2.3.1.86), encoded by fig|287.6615.peg.3603.
- NADH + H+ + (2E)-Octadecenoyl-[acp] <-> NAD + Stearoyl-[acyl-carrier protein] in the cytosol_0. rxn07579 (EC 1.3.1.-, 1.3.1.9), encoded by fig|287.6615.peg.3603.
- NADH + H+ + (2E)-Octenoyl-[acp] -> NAD + Octanoyl-ACP in the cytosol_0. Octanoyl acyl carrier protein malonyl CoA C acyltransferasedecarboxylating oxoacyl and enoyl reducing (EC 1.3.1.9, 2.3.1.86), encoded by fig|287.6615.peg.3603.
- ATP + CoA + Palmitate -> PPi + AMP + H+ + Palmitoyl-CoA in the cytosol_0. Palmitate:CoA ligase (AMP-forming) (EC 6.2.1.3), encoded by (fig|287.6615.peg.3805 or fig|287.6615.peg.1735 or fig|287.6615.peg.1147 or fig|287.6615.peg.1736 or fig|287.6615.peg.3090) or fig|287.6615.peg.2675.
- ATP + Acetyl-CoA + H2CO3 <-> ADP + Phosphate + H+ + Malonyl-CoA in the cytosol_0. Acetyl-CoA:carbon-dioxide ligase (ADP-forming) (EC 6.4.1.2), encoded by (fig|287.6615.peg.3179 or fig|287.6615.peg.545) or fig|287.6615.peg.544.
- NADH + H+ + (2E)-Hexadecenoyl-[acp] -> NAD + hexadecanoyl-acp in the cytosol_0. Hexadecanoyl acyl carrier protein malonyl CoA C acyltransferasedecarboxylating oxoacyl and enoyl reducing (EC 1.3.1.9, 2.3.1.86), encoded by fig|287.6615.peg.3603.
- NAD + Myristoyl-ACP <-> NADH + 2 H+ + (2E)-Tetradecenoyl-[acp] in the cytosol_0. Tetradecanoyl acyl carrier protein malonyl CoA C acyltransferasedecarboxylating oxoacyl and enoyl reducing (EC 1.3.1.9, 2.3.1.86), encoded by fig|287.6615.peg.3603.
- (2E)-Tetradecenoyl-[acp] + H2O -> HMA in the cytosol_0. (3R)-3-Hydroxypalmitoyl-[acyl-carrier-protein] hydro-lyase (EC 2.3.1.85, 2.3.1.86, 4.2.1.59), encoded by unknown gene.
- NADH + H+ + (2E)-Hexenoyl-[acp] -> NAD + Hexanoyl-ACP in the cytosol_0. Hexanoyl acyl carrier protein malonyl CoA C acyltransferasedecarboxylating oxoacyl and enoyl reducing (EC 1.3.1.9, 2.3.1.86), encoded by fig|287.6615.peg.3603.